filtered-Reactions.tbl (DriesClose/Validation-PaRMMoSaHN): ethylene glycol degradation
Organism: an organism or community that the file does not name
6 reactions and 4 genes.

reaction | equation | compartment | EC | gene rule | PMID
1,2-Ethanediol:NAD+ oxidoreductase | NAD + 1,2-Ethanediol <-> H+ + NADH + Glycolaldehyde | cytosol | 1.1.1.77 | HFBJIN_01535 or HFBJIN_08875 or HFBJIN_11365 | -
glycolaldehyde:NAD+ oxidoreductase | H2O + NAD + Glycolaldehyde <-> 2 H+ + NADH + Glycolate | cytosol | 1.2.1.21 | HFBJIN_10130 | -
Propane-1,2-diol:NAD+ oxidoreductase | NAD + 1,2-Propanediol <-> H+ + NADH + L-Lactaldehyde | cytosol | 1.1.1.77 | HFBJIN_01535 or HFBJIN_08875 or HFBJIN_11365 | -
(S)-lactaldehyde:NAD+ oxidoreductase | H2O + NAD + L-Lactaldehyde -> 2 H+ + NADH + L-Lactate | cytosol | 1.2.1.21 | HFBJIN_10130 | -
(S)-Propane-1,2-diol:NAD+ oxidoreductase | NAD + (2S)-propane-1,2-diol <-> H+ + NADH + L-Lactaldehyde | cytosol | 1.1.1.77 | HFBJIN_01535 or HFBJIN_08875 or HFBJIN_11365 | -
(R)-Propane-1,2-diol:NAD+ oxidoreductase | NAD + (R)-1,2-Propanediol <-> H+ + NADH + D-Lactaldehyde | cytosol | 1.1.1.77 | HFBJIN_01535 or HFBJIN_08875 or HFBJIN_11365 | -

Genes: HFBJIN_10130, HFBJIN_01535, HFBJIN_08875, HFBJIN_11365